trehalose degradation IV in an organism or community that the file does not name
Subsystem of TRUNC_070 (petemeng/metagenomics-best-practices), a genome-scale metabolic model of an organism or community that the file does not name. It holds 37 reactions and 1 gene.

1. ATP:D-glucose 6-phosphotransferase (rxn00216_c0), EC 2.7.1.1, 2.7.1.2
   ATP + D-Glucose => H+ + ADP + D-glucose-6-phosphate  (cytosol)
   Genes: TRUNC_070__k141_12914_18
   KEGG R00299; MetaNetX MNXR100612

2. ITP:D-glucose 6-phosphotransferase (rxn00518_c0), EC 2.7.1.1, 2.7.1.2
   D-Glucose + ITP => H+ + D-glucose-6-phosphate + IDP  (cytosol)
   Genes: TRUNC_070__k141_12914_18
   KEGG R00725; MetaNetX MNXR105324

3. ATP:D-fructose 6-phosphotransferase (rxn00547_c0), EC 2.7.1.1, 2.7.1.2
   ATP + D-Fructose => H+ + ADP + D-fructose-6-phosphate  (cytosol)
   Genes: TRUNC_070__k141_12914_18
   KEGG R00760; MetaNetX MNXR106668

4. ITP:D-fructose 6-phosphotransferase (rxn00635_c0), EC 2.7.1.1, 2.7.1.2
   ITP + D-Fructose => H+ + IDP + D-fructose-6-phosphate  (cytosol)
   Genes: TRUNC_070__k141_12914_18
   KEGG R00876; MetaNetX MNXR106729

5. dATP:D-glucose 6-phosphotransferase (rxn00841_c0), EC 2.7.1.1, 2.7.1.2
   D-Glucose + dATP => H+ + D-glucose-6-phosphate + dADP  (cytosol)
   Genes: TRUNC_070__k141_12914_18
   KEGG R01139; MetaNetX MNXR105325

6. dATP:D-fructose 6-phosphotransferase (rxn00842_c0), EC 2.7.1.1, 2.7.1.2
   D-Fructose + dATP => H+ + D-fructose-6-phosphate + dADP  (cytosol)
   Genes: TRUNC_070__k141_12914_18
   KEGG R01140; MetaNetX MNXR106836

7. ATP:D-mannose 6-phosphotransferase (rxn00975_c0), EC 2.7.1.1, 2.7.1.2
   ATP + D-Mannose => H+ + ADP + D-mannose-6-phosphate  (cytosol)
   Genes: TRUNC_070__k141_12914_18
   KEGG R01326; MetaNetX MNXR95795

8. ITP:D-mannose 6-phosphotransferase (rxn00976_c0), EC 2.7.1.1, 2.7.1.2
   ITP + D-Mannose => H+ + IDP + D-mannose-6-phosphate  (cytosol)
   Genes: TRUNC_070__k141_12914_18
   KEGG R01327; MetaNetX MNXR105328

9. dATP:D-mannose 6-phosphotransferase (rxn00978_c0), EC 2.7.1.1, 2.7.1.2
   dATP + D-Mannose => H+ + D-mannose-6-phosphate + dADP  (cytosol)
   Genes: TRUNC_070__k141_12914_18
   KEGG R01330; MetaNetX MNXR105329

10. ATP:beta-D-glucose 6-phosphotransferase (rxn01169_c0), EC 2.7.1.1, 2.7.1.2
   ATP + beta-D-Glucose => H+ + ADP + beta-D-Glucose 6-phosphate  (cytosol)
   Genes: TRUNC_070__k141_12914_18
   KEGG R01600; MetaNetX MNXR107081

11. ATP:D-glucosamine 6-phosphotransferase (rxn01439_c0), EC 2.7.1.1, 2.7.1.2
   ATP + GLUM => H+ + ADP + D-Glucosamine phosphate  (cytosol)
   Genes: TRUNC_070__k141_12914_18
   KEGG R01961; MetaNetX MNXR100613

12. ITP:D-glucosamine 6-phosphotransferase (rxn01442_c0), EC 2.7.1.1, 2.7.1.2
   ITP + GLUM => H+ + IDP + D-Glucosamine phosphate  (cytosol)
   Genes: TRUNC_070__k141_12914_18
   KEGG R01964; MetaNetX MNXR105330

13. dATP:D-glucosamine 6-phosphotransferase (rxn01443_c0), EC 2.7.1.1, 2.7.1.2
   dATP + GLUM => H+ + D-Glucosamine phosphate + dADP  (cytosol)
   Genes: TRUNC_070__k141_12914_18
   KEGG R01965; MetaNetX MNXR105331

14. ATP:D-hexose 6-phosphotransferase (rxn02042_c0), EC 2.7.1.1, 2.7.1.2
   ATP + D-Hexose => ADP + D-Hexose 6-phosphate  (cytosol)
   Genes: TRUNC_070__k141_12914_18
   KEGG R02848; MetaNetX MNXR107773

15. ITP:D-hexose 6-phosphotransferase (rxn02043_c0), EC 2.7.1.1, 2.7.1.2
   ITP + D-Hexose => IDP + D-Hexose 6-phosphate  (cytosol)
   Genes: TRUNC_070__k141_12914_18
   KEGG R02849; MetaNetX MNXR107774

16. dATP:D-hexose 6-phosphotransferase (rxn02044_c0), EC 2.7.1.1, 2.7.1.2
   dATP + D-Hexose => dADP + D-Hexose 6-phosphate  (cytosol)
   Genes: TRUNC_070__k141_12914_18
   KEGG R02850; MetaNetX MNXR107775

17. ATP:D-hexose 6-phosphotransferase (rxn02057_c0), EC 2.7.1.1, 2.7.1.2
   ATP + Sorbitol => H+ + ADP + Sorbitol 6-phosphate  (cytosol)
   Genes: TRUNC_070__k141_12914_18
   KEGG R02865; MetaNetX MNXR107786

18. ITP:D-hexose 6-phosphotransferase (rxn02059_c0), EC 2.7.1.1, 2.7.1.2
   ITP + Sorbitol => H+ + IDP + Sorbitol 6-phosphate  (cytosol)
   Genes: TRUNC_070__k141_12914_18
   KEGG R02867; MetaNetX MNXR107788

19. dATP:D-hexose 6-phosphotransferase (rxn02060_c0), EC 2.7.1.1, 2.7.1.2
   dATP + Sorbitol => H+ + dADP + Sorbitol 6-phosphate  (cytosol)
   Genes: TRUNC_070__k141_12914_18
   KEGG R02868; MetaNetX MNXR107789

20. ITP:D-glucose 6-phosphotransferase (rxn15058_c0), EC 2.7.1.1, 2.7.1.2
   ITP + ALPHA-D-GLUCOSE => H+ + IDP + 6-O-phosphonato-alpha-D-glucopyranose  (cytosol)
   Genes: TRUNC_070__k141_12914_18

21. ITP:D-glucose 6-phosphotransferase (rxn15059_c0), EC 2.7.1.1, 2.7.1.2
   ITP + beta-D-Glucose => H+ + IDP + beta-D-Glucose 6-phosphate  (cytosol)
   Genes: TRUNC_070__k141_12914_18

22. ATP:D-fructose 6-phosphotransferase (rxn15081_c0), EC 2.7.1.1, 2.7.1.2
   ATP + D-Fructose => H+ + ADP + 6-O-phosphonato-beta-D-fructofuranose  (cytosol)
   Genes: TRUNC_070__k141_12914_18

23. ITP:D-fructose 6-phosphotransferase (rxn15084_c0), EC 2.7.1.1, 2.7.1.2
   ITP + D-Fructose => H+ + IDP + 6-O-phosphonato-beta-D-fructofuranose  (cytosol)
   Genes: TRUNC_070__k141_12914_18

24. dATP:D-glucose 6-phosphotransferase (rxn15148_c0), EC 2.7.1.1, 2.7.1.2
   dATP + ALPHA-D-GLUCOSE => H+ + dADP + 6-O-phosphonato-alpha-D-glucopyranose  (cytosol)
   Genes: TRUNC_070__k141_12914_18

25. dATP:D-glucose 6-phosphotransferase (rxn15149_c0), EC 2.7.1.1, 2.7.1.2
   dATP + beta-D-Glucose => H+ + dADP + beta-D-Glucose 6-phosphate  (cytosol)
   Genes: TRUNC_070__k141_12914_18

26. dATP:D-fructose 6-phosphotransferase (rxn15150_c0), EC 2.7.1.1, 2.7.1.2
   D-Fructose + dATP => H+ + dADP + 6-O-phosphonato-beta-D-fructofuranose  (cytosol)
   Genes: TRUNC_070__k141_12914_18

27. ATP:D-mannose 6-phosphotransferase (rxn15173_c0), EC 2.7.1.1, 2.7.1.2
   ATP + ALPHA-D-MANNOSE => H+ + ADP + D-mannose-6-phosphate  (cytosol)
   Genes: TRUNC_070__k141_12914_18

28. ATP:D-mannose 6-phosphotransferase (rxn15174_c0), EC 2.7.1.1, 2.7.1.2
   ATP + beta-D-Mannose => H+ + ADP + D-mannose-6-phosphate  (cytosol)
   Genes: TRUNC_070__k141_12914_18

29. ITP:D-mannose 6-phosphotransferase (rxn15175_c0), EC 2.7.1.1, 2.7.1.2
   ITP + ALPHA-D-MANNOSE => H+ + IDP + D-mannose-6-phosphate  (cytosol)
   Genes: TRUNC_070__k141_12914_18

30. ITP:D-mannose 6-phosphotransferase (rxn15176_c0), EC 2.7.1.1, 2.7.1.2
   ITP + beta-D-Mannose => H+ + IDP + D-mannose-6-phosphate  (cytosol)
   Genes: TRUNC_070__k141_12914_18

31. dATP:D-mannose 6-phosphotransferase (rxn15180_c0), EC 2.7.1.1, 2.7.1.2
   dATP + ALPHA-D-MANNOSE => H+ + D-mannose-6-phosphate + dADP  (cytosol)
   Genes: TRUNC_070__k141_12914_18

32. dATP:D-mannose 6-phosphotransferase (rxn15181_c0), EC 2.7.1.1, 2.7.1.2
   dATP + beta-D-Mannose => H+ + D-mannose-6-phosphate + dADP  (cytosol)
   Genes: TRUNC_070__k141_12914_18

33. ATP:alpha-D-glucose 6-phosphotransferase (rxn15249_c0), EC 2.7.1.1, 2.7.1.2
   ATP + ALPHA-D-GLUCOSE => H+ + ADP + 6-O-phosphonato-alpha-D-glucopyranose  (cytosol)
   Genes: TRUNC_070__k141_12914_18

34. ATP:D-glucosamine 6-phosphotransferase (rxn15284_c0), EC 2.7.1.1, 2.7.1.2
   ATP + beta-D-Glucosamine => H+ + ADP + D-Glucosamine phosphate  (cytosol)
   Genes: TRUNC_070__k141_12914_18

35. ITP:D-glucosamine 6-phosphotransferase (rxn15287_c0), EC 2.7.1.1, 2.7.1.2
   ITP + beta-D-Glucosamine => H+ + IDP + D-Glucosamine phosphate  (cytosol)
   Genes: TRUNC_070__k141_12914_18

36. dATP:D-glucosamine 6-phosphotransferase (rxn15288_c0), EC 2.7.1.1, 2.7.1.2
   dATP + beta-D-Glucosamine => H+ + D-Glucosamine phosphate + dADP  (cytosol)
   Genes: TRUNC_070__k141_12914_18

37. ATP:D-fructose 6-phosphotransferase (rxn15435_c0), EC 2.7.1.1, 2.7.1.2
   ATP + FRUCTOSE => H+ + ADP + 6-O-phosphonato-beta-D-fructofuranose  (cytosol)
   Genes: TRUNC_070__k141_12914_18